Pichia pastoris (Schwebus/DTU_Biobuilders_2021): Steroid biosynthesis
Organism: Komagataella pastoris
32 reactions and 19 genes.

1. Farnesyl-diphosphate:farnesyl-diphosphate farnesyltransferase
   2 trans,trans-Farnesyl diphosphate_C15H28O7P2 -> Diphosphate_P2H4O7 + Presqualene diphosphate_C30H52O7P2  (cytosol)
   Genes: PAS_chr3_0317

2. Presqualene diphosphate:farnesyl-diphosphate farnesyltransferase
   H+_H + NADPH_C21H30N7O17P3 + Presqualene diphosphate_C30H52O7P2 -> Diphosphate_P2H4O7 + NADP+_C21H29N7O17P3 + Squalene_C30H50  (cytosol)
   Genes: PAS_chr3_0317

3. sterol-4alpha-carboxylate 3-dehydrogenase (decarboxylating)
   NADP+_C21H29N7O17P3 + 4alpha-Methylzymosterol-4-carboxylate_C29H46O3 -> H+_H + CO2_CO2 + NADPH_C21H30N7O17P3 + 3-Keto-4-methylzymosterol_C28H44O  (cytosol)
   Genes: PAS_chr1-4_0604

4. 4alpha-methylzymosterol:NADP+ 3-oxidoreductase
   H+_H + NADPH_C21H30N7O17P3 + 3-Keto-4-methylzymosterol_C28H44O -> NADP+_C21H29N7O17P3 + 4alpha-Methylzymosterol_C28H46O  (cytosol)
   Genes: PAS_chr2-1_0628

5. Isomerases
   4alpha-Methylzymosterol_C28H46O <-> Zymosterol_C27H44O  (cytosol)

6. delta24-sterol reductase
   H+_H + NADPH_C21H30N7O17P3 + Zymosterol_C27H44O <-> NADP+_C21H29N7O17P3 + 5alpha-Cholest-8-en-3beta-ol_C27H46O  (cytosol)

7. 5alpha-Cholest-7-en-3beta-ol delta7-delta8-isomerase
   5alpha-Cholest-8-en-3beta-ol_C27H46O -> 5alpha-Cholest-7-en-3beta-ol_C27H46O  (cytosol)

8. 5alpha-cholest-7-en-3beta-ol, NADH:oxygen 5-oxidoreductase
   NADH_C21H29N7O14P2 + H+_H + Oxygen_O2 + 5alpha-Cholest-7-en-3beta-ol_C27H46O -> 2 H2O_H2O + NAD+_C21H28N7O14P2 + Cholesta-5,7-dien-3beta-ol_C27H44O  (cytosol)
   Genes: PAS_chr3_0507 or PAS_chr1-4_0367

9. Cholesterol:NAD+ delta7-oxidoreductase
   NADH_C21H29N7O14P2 + H+_H + Cholesta-5,7-dien-3beta-ol_C27H44O -> NAD+_C21H28N7O14P2 + Cholesterol_C27H46O  (cytosol)

10. Acyl-CoA:cholesterol O-acyltransferase
   Acyl-CoA_C22H35N7O17P3SR + Cholesterol_C27H46O <-> CoA_C21H36N7O16P3S + Cholesterol ester_C28H45O2R  (cytosol)
   Genes: PAS_chr3_0467

11. Steryl ester hydrolase
   H2O_H2O + Zymosterol ester -> 0.1265 (9Z,12Z,15Z)-Octadecatrienoic acid_C18H30O2 + 0.167 Hexadecanoic acid_C16H32O2 + 0.0305 Octadecanoic acid_C18H36O2 + 0.3415 (9Z)-Octadecenoic acid_C18H34O2 + 0.293 (9Z,12Z)-Octadecadienoic acid_C18H32O2 + 1,2-Diacyl-sn-glycerol_C5H6O5R2 + 0.0415 (9Z)-hexadecenoic acid  (cytosol)
   Genes: PAS_chr2-1_0409

12. Steryl ester hydrolase
   H2O_H2O + Ergosterol ester -> 0.1265 (9Z,12Z,15Z)-Octadecatrienoic acid_C18H30O2 + 0.167 Hexadecanoic acid_C16H32O2 + 0.0305 Octadecanoic acid_C18H36O2 + 0.3415 (9Z)-Octadecenoic acid_C18H34O2 + 0.293 (9Z,12Z)-Octadecadienoic acid_C18H32O2 + 1,2-Diacyl-sn-glycerol_C5H6O5R2 + 0.0415 (9Z)-hexadecenoic acid  (cytosol)
   Genes: PAS_chr2-1_0409

13. Steryl ester hydrolase
   H2O_H2O + Episterol ester -> 0.1265 (9Z,12Z,15Z)-Octadecatrienoic acid_C18H30O2 + 0.167 Hexadecanoic acid_C16H32O2 + 0.0305 Octadecanoic acid_C18H36O2 + 0.3415 (9Z)-Octadecenoic acid_C18H34O2 + 0.293 (9Z,12Z)-Octadecadienoic acid_C18H32O2 + 1,2-Diacyl-sn-glycerol_C5H6O5R2 + 0.0415 (9Z)-hexadecenoic acid  (cytosol)
   Genes: PAS_chr2-1_0409

14. Steryl ester hydrolase
   H2O_H2O + Fecosterol ester -> 0.1265 (9Z,12Z,15Z)-Octadecatrienoic acid_C18H30O2 + 0.167 Hexadecanoic acid_C16H32O2 + 0.0305 Octadecanoic acid_C18H36O2 + 0.3415 (9Z)-Octadecenoic acid_C18H34O2 + 0.293 (9Z,12Z)-Octadecadienoic acid_C18H32O2 + 1,2-Diacyl-sn-glycerol_C5H6O5R2 + 0.0415 (9Z)-hexadecenoic acid  (cytosol)
   Genes: PAS_chr2-1_0409

15. Steryl ester hydrolase
   H2O_H2O + Lanosterol ester -> 0.1265 (9Z,12Z,15Z)-Octadecatrienoic acid_C18H30O2 + 0.167 Hexadecanoic acid_C16H32O2 + 0.0305 Octadecanoic acid_C18H36O2 + 0.3415 (9Z)-Octadecenoic acid_C18H34O2 + 0.293 (9Z,12Z)-Octadecadienoic acid_C18H32O2 + 1,2-Diacyl-sn-glycerol_C5H6O5R2 + 0.0415 (9Z)-hexadecenoic acid  (cytosol)
   Genes: PAS_chr2-1_0409

16. lanosterol delta24-reductase
   H+_H + NADPH_C21H30N7O17P3 + 5alpha-Cholest-7-en-3beta-ol_C27H46O <-> NADP+_C21H29N7O17P3 + 24,25-Dihydrolanosterol_C30H52O  (cytosol)

17. ERG5
   NADP+_C21H29N7O17P3 + 5,7,24(28)-Ergostatrienol_C28H44O -> H+_H + NADPH_C21H30N7O17P3 + Ergosta-5,7,22,24(28)-tetraen-3beta-ol_C28H42O  (cytosol)
   Genes: PAS_chr3_0507

18. ERG4
   H+_H + NADPH_C21H30N7O17P3 + Ergosta-5,7,22,24(28)-tetraen-3beta-ol_C28H42O -> NADP+_C21H29N7O17P3 + Ergosterol_C28H44O  (cytosol)
   Genes: PAS_chr4_0063 or PAS_chr4_0737

19. Acyl-CoA:cholesterol O-acyltransferase
   0.167 Palmitoyl-CoA_C37H66N7O17P3S + 0.3415 (9Z)-Octadecenoyl-CoA_C39H68N7O17P3S + 0.293 (9Z,12Z)-Octadecadienoyl-CoA_C39H66N7O17P3S + 0.1265 (9Z,12Z,15Z)-Octadecatrienoyl-CoA_C39H64N7O17P3S + 0.0305 Stearoyl-CoA_C39H70N7O17P3S + Ergosterol_C28H44O + 0.0415 (9Z)-hexadecenoyl-CoA -> CoA_C21H36N7O16P3S + Ergosterol ester  (cytosol)
   Genes: PAS_chr3_0467

20. ERG3
   NADP+_C21H29N7O17P3 + Episterol_C28H46O -> H+_H + NADPH_C21H30N7O17P3 + 5,7,24(28)-Ergostatrienol_C28H44O  (cytosol)
   Genes: PAS_chr1-4_0367

21. Lanosterol,NADPH:oxygen oxidoreductase (14-methyl cleaving)
   3 H+_H + 3 NADPH_C21H30N7O17P3 + 3 Oxygen_O2 + Lanosterol_C30H50O -> 4 H2O_H2O + 3 NADP+_C21H29N7O17P3 + Formate_CH2O2 + 4,4-Dimethyl-5alpha-cholesta-8,14,24-trien-3beta-ol_C29H46O  (cytosol)
   Genes: PAS_chr3_0957 or PAS_chr1-3_0212 or PAS_chr4_0806

22. 4,4-dimethyl-5a-cholesta-8,24-dien-3b-ol:NADP+ D14-oxidoreductase
   H+_H + NADPH_C21H30N7O17P3 + 4,4-Dimethyl-5alpha-cholesta-8,14,24-trien-3beta-ol_C29H46O -> NADP+_C21H29N7O17P3 + 14-Demethyllanosterol_C29H48O  (cytosol)
   Genes: PAS_chr1-1_0411 or PAS_chr4_0063

23. methylsterol monooxygenase
   3 H+_H + 3 NADPH_C21H30N7O17P3 + 3 Oxygen_O2 + 14-Demethyllanosterol_C29H48O -> 4 H2O_H2O + 3 NADP+_C21H29N7O17P3 + 4alpha-Methylzymosterol-4-carboxylate_C29H46O3  (cytosol)
   Genes: PAS_chr3_0053

24. Squalene,hydrogen-donor:oxygen oxidoreductase (2,3-epoxidizing)
   H+_H + NADPH_C21H30N7O17P3 + Oxygen_O2 + Squalene_C30H50 -> H2O_H2O + NADP+_C21H29N7O17P3 + (S)-2,3-Epoxysqualene_C30H50O  (cytosol)
   Genes: PAS_chr3_0124 or PAS_chr4_0953

25. (S)-2,3-Epoxysqualene mutase (cyclizing, lanosterol-forming)
   (S)-2,3-Epoxysqualene_C30H50O -> Lanosterol_C30H50O  (cytosol)
   Genes: PAS_chr2-1_0391

26. Acyl-CoA:cholesterol O-acyltransferase
   0.167 Palmitoyl-CoA_C37H66N7O17P3S + 0.3415 (9Z)-Octadecenoyl-CoA_C39H68N7O17P3S + 0.293 (9Z,12Z)-Octadecadienoyl-CoA_C39H66N7O17P3S + 0.1265 (9Z,12Z,15Z)-Octadecatrienoyl-CoA_C39H64N7O17P3S + 0.0305 Stearoyl-CoA_C39H70N7O17P3S + Lanosterol_C30H50O + 0.0415 (9Z)-hexadecenoyl-CoA -> CoA_C21H36N7O16P3S + Lanosterol ester  (cytosol)
   Genes: PAS_chr3_0467

27. S-Adenosyl-L-methionine:zymosterol C-methyltransferase
   S-Adenosyl-L-methionine_C15H22N6O5S + Zymosterol_C27H44O -> S-Adenosyl-L-homocysteine_C14H20N6O5S + Fecosterol_C28H46O  (cytosol)
   Genes: PAS_chr3_0371

28. Acyl-CoA:cholesterol O-acyltransferase
   0.167 Palmitoyl-CoA_C37H66N7O17P3S + 0.3415 (9Z)-Octadecenoyl-CoA_C39H68N7O17P3S + 0.293 (9Z,12Z)-Octadecadienoyl-CoA_C39H66N7O17P3S + 0.1265 (9Z,12Z,15Z)-Octadecatrienoyl-CoA_C39H64N7O17P3S + 0.0305 Stearoyl-CoA_C39H70N7O17P3S + Fecosterol_C28H46O + 0.0415 (9Z)-hexadecenoyl-CoA -> CoA_C21H36N7O16P3S + Fecosterol ester  (cytosol)
   Genes: PAS_chr3_0467

29. Isomerases
   Fecosterol_C28H46O -> Episterol_C28H46O  (cytosol)
   Genes: PAS_chr4_0198

30. Acyl-CoA:cholesterol O-acyltransferase
   0.167 Palmitoyl-CoA_C37H66N7O17P3S + 0.3415 (9Z)-Octadecenoyl-CoA_C39H68N7O17P3S + 0.293 (9Z,12Z)-Octadecadienoyl-CoA_C39H66N7O17P3S + 0.1265 (9Z,12Z,15Z)-Octadecatrienoyl-CoA_C39H64N7O17P3S + 0.0305 Stearoyl-CoA_C39H70N7O17P3S + Episterol_C28H46O + 0.0415 (9Z)-hexadecenoyl-CoA -> CoA_C21H36N7O16P3S + Episterol ester  (cytosol)
   Genes: PAS_chr3_0467

31. Acyl-CoA:cholesterol O-acyltransferase
   0.167 Palmitoyl-CoA_C37H66N7O17P3S + 0.3415 (9Z)-Octadecenoyl-CoA_C39H68N7O17P3S + 0.293 (9Z,12Z)-Octadecadienoyl-CoA_C39H66N7O17P3S + 0.1265 (9Z,12Z,15Z)-Octadecatrienoyl-CoA_C39H64N7O17P3S + 0.0305 Stearoyl-CoA_C39H70N7O17P3S + Zymosterol_C27H44O + 0.0415 (9Z)-hexadecenoyl-CoA -> CoA_C21H36N7O16P3S + Zymosterol ester  (cytosol)
   Genes: PAS_chr3_0467

32. delta8,24-Cholestadien-3beta-ol delta7-delta8-isomerase
   Zymosterol_C27H44O -> 5alpha-Cholesta-7,24-dien-3beta-ol_C27H44O  (cytosol)